One subsystem of Lactobacillus sakei strain RI-516 (Tjmoutinho/Lactobacillus), a genome-scale metabolic model of Latilactobacillus sakei: 3 reactions.
The model file names no subsystems; reactions are grouped by the subsystem or pathway that their identifiers have in BiGG, VMH, KEGG or MetaCyc, so a group may be only a fragment of its pathway.

1. rxn03012, EC 3.5.99.-
   L-2-Amino-6-oxopimelate => H2O + H+ + tetrahydrodipicolinate  (cytosol)

2. UDP-N-acetylmuramoyl-L-alanyl-D-glutamate:(L)-meso-2,6-diaminoheptanedioate gamma-ligase (ADP-forming), EC 6.3.2.13
   ATP + meso-2,6-Diaminopimelate + UDP-N-acetylmuramoyl-L-alanyl-D-glutamate => ADP + Phosphate + H+ + UDP-N-acetylmuramoyl-L-alanyl-D-gamma-glutamyl-meso-2-6-diaminopimelate  (cytosol)

3. UDP-N-acetylmuramoyl-L-alanyl-D-glutamyl-meso-2,6-diaminoheptanedioate:D-alanyl-D-alanine ligase(ADP-forming), EC 6.3.2.10, 6.3.2.15
   ATP + Ala-Ala + UDP-N-acetylmuramoyl-L-alanyl-D-gamma-glutamyl-meso-2-6-diaminopimelate => ADP + Phosphate + H+ + UDP-N-acetylmuramoyl-L-alanyl-D-glutamyl-6-carboxy-L-lysyl-D-alanyl- D-alanine  (cytosol)

Subsystem: Lysine biosynthesis